Reactions with no subsystem in Corynebacterium minutissimum (part 2 of 2)
Subsystem of 38301.0 (lanl/friendlyNets), a genome-scale metabolic model of Corynebacterium minutissimum. It holds 218 reactions and 191 genes.

- 1,2-dianteisopentadecanoyl-sn-glycerol 3-phosphate + CTP → PPi + H+ + CDP-1,2-dianteisopentadecanoylglycerol in the cytosol. anteisopentadecanoyl-phosphatidate cytidylyltransferase (EC 2.7.7.41), encoded by SQH99609.1.
- Dodecanoyl-ACP + H+ + 1-dodecanoyl-sn-glycerol 3-phosphate → 1,2-didodecanoyl-sn-glycerol 3-phosphate + ACP in the cytosol. 1-tetradecanoyl-sn-glycerol 3-phosphate O-acyltransferase (n-C12:0) (EC 2.3.1.51), encoded by SQH98339.1.
- CTP + 1,2-didodecanoyl-sn-glycerol 3-phosphate → CDP-1,2-didodecanoylglycerol + PPi + H+ in the cytosol. CDP-diacylglycerol synthetase (n-C12:0) (EC 2.7.7.41), encoded by SQH99609.1.
- L-Lactate + Ubiquinone-8 → Pyruvate + Ubiquinol-8 in the cytosol. lactate oxidation (EC 1.1.2.3), encoded by SQH98312.1 or SQI00425.1.
- UTP + Pyruvate → UDP + Phosphoenolpyruvate + H+ in the cytosol. UTP:pyruvate 2-O-phosphotransferase (EC 2.7.1.40), encoded by SQH99525.1.
- Pyruvate + CTP → Phosphoenolpyruvate + H+ + CDP in the cytosol. CTP:pyruvate 2-O-phosphotransferase (EC 2.7.1.40), encoded by SQH99525.1.
- Pyruvate + 2-Hydroxyethyl-ThPP → TPP + ALCTT in the cytosol. 2-Acetolactate pyruvate-lyase (carboxylating) (EC 2.2.1.6), no gene assigned.
- 2-Oxobutyrate + 2-Hydroxyethyl-ThPP ⇌ TPP + 2-Aceto-2-hydroxybutanoate in the cytosol. (S)-2-Aceto-2-hydroxybutanoate pyruvate-lyase (carboxylating) (EC 2.2.1.6), encoded by SQI00092.1 and SQI00093.1.
- strcoa + 1-octadecanoyl-sn-glycerol 3-phosphate + H+ → 1,2-dioctadecanoyl-sn-glycerol 3-phosphate + CoA in the cytosol. stearoyl-1-acylglycerol-3-phosphate O-acyltransferase (EC 2.3.1.51), encoded by SQH98339.1.
- CTP + 1,2-dioctadecanoyl-sn-glycerol 3-phosphate → CDP-1,2-dioctadecanoylglycerol + PPi + H+ in the cytosol. CDP-diacylglycerol synthetase (n-C18:0) (EC 2.7.7.41), encoded by SQH99609.1.
- Undecaprenyl-diphospho-N-acetylmuramoyl-(N-acetylglucosamine)-L-alanyl-D-glutamyl-L-lysyl-D-alanyl-D-alanine + ATP + NH3 → Undecaprenyl-diphospho-N-acetylmuramoyl-(N-acetylglucosamine)-L-alanyl-D-glutaminyl-L-lysyl-D-alanyl-D-alanine + ADP + Phosphate + H+ in the cytosol. Undecaprenyl-diphospho-N-acetylmuramoyl-(N-acetylglucosamine)- (EC 6.3.1.2), encoded by SQH99326.1 or SQH99302.1.
- dATP + H+ + GMP ⇌ dADP + GDP in the cytosol. guanylate kinase (GMP:dATP), encoded by SQI00039.1.
- → RNA transcription in the cytosol. RNA transcription, encoded by (SQI00844.1 or SQI00845.1) and SQH98010.1 and SQH99544.1 and SQH99759.1 and SQI00787.1 and (SQI00844.1 or SQI00845.1) and SQH99659.1.
- Palmitoyl-ACP + H+ + 1-hexadecanoyl-sn-glycerol 3-phosphate → 1,2-dihexadecanoyl-sn-glycerol 3-phosphate + ACP in the cytosol. 1-hexadecanoyl-sn-glycerol 3-phosphate O-acyltransferase (n-C16:0) (EC 2.3.1.51), encoded by SQH98339.1.
- CTP + 1,2-dihexadecanoyl-sn-glycerol 3-phosphate → PPi + H+ + CDP-1,2-dihexadecanoylglycerol in the cytosol. CDP-diacylglycerol synthetase (n-C16:0) (EC 2.7.7.41), encoded by SQH99609.1.
- two linked disacharide pentapeptide and tetrapeptide murein units (uncrosslinked, middle of chain) + H2O ⇌ D-Alanine + two linked disacharide tetrapeptide murein units (uncrosslinked, middle of chain) in the cytosol. murein D,D-carboxypeptidase (murein5p4p) (periplasm) (EC 3.4.16.4), encoded by SQI00694.1 or SQH98535.1.
- two disacharide linked murein units, pentapeptide crosslinked tetrapeptide (A2pm->D-ala) (middle of chain) + H2O ⇌ D-Alanine + two disacharide linked murein units, tetrapeptide corsslinked tetrapeptide (A2pm->D-ala) (middle of chain) in the cytosol. murein D,D-carboxypeptidase (murein5px4p) (periplasm) (EC 3.4.16.4), encoded by SQI00694.1 or SQH98535.1.
- 45 ATP + 45 D-Alanine + Prenol-45n teichoic acid → 45 PPi + 45 AMP + 90 H+ + Prenol-45n teichoic acid-alanine substituted in the cytosol. D-alanine-poly(phosphoribitol) ligase (EC 6.1.1.13), no gene assigned.
- 24 ATP + 24 D-Alanine + Stearoyllipoteichoic acid (n=24), linked, unsubstituted → 24 PPi + 24 AMP + 48 H+ + Stearoyllipoteichoic acid (n=24), linked, D-alanine substituted in the cytosol. stearoyl-lipoteichoic acid synthesis (n=24), unlinked, D-alanine substituted, no gene assigned.
- two disacharide linked murein units, tetrapeptide corsslinked tetrapeptide (A2pm->D-ala) (middle of chain) + H2O ⇌ two linked disacharide tetrapeptide murein units (uncrosslinked, middle of chain) in the cytosol. murein D,D-endopeptidase (murein4px4p) (periplasm), encoded by SQI00694.1 or SQH98535.1.
- 1-tetradec-7-enoyl-sn-glycerol 3-phosphate + H2O → tetradecenoate + 2 H+ + Glycerol-3-phosphate in the cytosol. Lysophospholipase L1 (2-acylglycerophosphotidate, n-C14:1) (periplasm) (EC 3.1.1.5), encoded by SQH99634.1.
- 4 Cytochrome c2+ + O2 + 4 H+ → 4 Cytochrome c3+ + 2 H2O in the cytosol. Ferrocytochrome-c:oxygen oxidoreductase (EC 1.7.2.1, 1.9.3.1), encoded by SQH99368.1 or SQH98773.1 or SQH99364.1.
- Aminoacetaldehyde + H2O + NAD → NADH + Glycine + 2 H+ in the cytosol. aldehyde dehydrogenase (aminoacetaldehyde, NAD), encoded by SQH98461.1 or SQI00280.1 or SQH98119.1 or SQH98460.1.
- Ala-Leu + H2O → L-Leucine + L-Alanine in the cytosol. aminopeptidase (EC 3.4.13.18), encoded by SQH98034.1 or SQH98903.1 or SQH99625.1 or SQI00793.1 or SQH99829.1 or SQH99350.1.
- fa12 + ATP + CoA → fa12coa + PPi + AMP in the cytosol. FACOAL170(anteiso) (EC 6.2.1.3), encoded by SQI00923.1 or SQH99064.1 or SQI00924.1.
- 1-anteisoheptadecanoyl-sn-glycerol 3-phosphate + fa12coa → 1,2-dianteisoheptadecanoyl-sn-glycerol 3-phosphate + CoA + H+ in the cytosol. anteisoheptadecanoyl-1-acylglycerol-3-phosphate O-acyltransferase (EC 2.3.1.51), encoded by SQH98339.1.
- CTP + 1,2-dianteisoheptadecanoyl-sn-glycerol 3-phosphate → CDP-1,2-dianteisoheptadecanoylglycerol + PPi + H+ in the cytosol. anteisoheptadecanoyl-phosphatidate cytidylyltransferase (EC 2.7.7.41), encoded by SQH99609.1.
- → Protein biosynthesis in the cytosol. Protein biosynthesis, encoded by SQH98538.1 or SQI00856.1 or (SQH99809.1 and SQH98571.1 and SQI00374.1 and SQI00399.1 and SQH98614.1 and SQI00849.1 and SQI00822.1 and SQH98974.1 and SQI00801.1 and SQI00803.1 and SQH99605.1 and SQI00398.1 and SQH99855.1 and SQH99781.1 and SQI00790.1 and SQI00775.1 and SQH99816.1 and SQI00818.1 and SQI00394.1 and SQH99854.1 and SQI00821.1 and SQI00826.1 and SQI00111.1 and SQI00776.1 and SQI00825.1 and SQH98953.1 and SQH99874.1 and SQI00184.1 and SQI00811.1 and SQI00104.1 and SQH98007.1 and SQH98227.1 and SQI00697.1 and SQI00823.1 and SQI00112.1 and SQI00809.1 and SQH99436.1 and SQI00800.1 and SQH99595.1 and SQI00824.1 and SQH98145.1 and SQI00397.1 and SQH99819.1 and SQI00819.1 and SQI00033.1 and SQH99011.1 and SQI00816.1 and SQH99576.1 and SQI00855.1 and SQI00804.1 and SQI00805.1 and SQH98224.1 and SQH98761.1 and SQI00837.1 and SQH99860.1 and SQH99669.1 and SQI00802.1 and SQI00786.1 and SQI00788.1 and SQI00075.1 and SQI00395.1 and SQI00396.1 and SQI00838.1 and SQH99859.1 and SQI00789.1 and SQI00820.1 and SQH98336.1 and SQI00817.1 and SQH98972.1 and SQI00810.1) or SQI00848.1 or SQI00336.1.
- Tetradecenoyl-CoA + H2O → CoA + 2 H+ + tetradecenoate in the cytosol. fatty-acid-CoA thioesterase (tetradecenoate), encoded by SQH99789.1.
- GDP-L-rhamnose + NADP ⇌ GDP-4-oxo-L-rhamnose + NADPH + H+ in the cytosol. dTDP-6-deoxy-L-mannose:NADP+ 4-oxidoreductase (EC 1.1.1.133), encoded by SQI00955.1.
- H2O + NAD + Glyoxalate ⇌ Oxalate + NADH + 2 H+ in the cytosol. aldehyde dehydrogenase (glyoxylate, NAD), encoded by SQH98461.1 or SQI00280.1 or SQH98119.1 or SQH98460.1.
- trans-Octodec-2-enoyl-ACP + NADPH + H+ → Octodecanoyl-ACP + NADP in the cytosol. Octodecanoyl-ACP:NADP+ oxidoreductase (A-specific) (EC 1.3.1.0), encoded by SQH98824.1 or SQI00926.1.
- Tetradecenoyl-ACP + H+ + 1-tetradec-7-enoyl-sn-glycerol 3-phosphate → ACP + 1,2-ditetradec-7-enoyl-sn-glycerol 3-phosphate in the cytosol. 1-tetradec-7-enoyl-sn-glycerol 3-phosphate O-acyltransferase (n-C14:1) (EC 2.3.1.51), encoded by SQH98339.1.
- 1,2-ditetradec-7-enoyl-sn-glycerol 3-phosphate + CTP → CDP-1,2-ditetradec-7-enoylglycerol + PPi + H+ in the cytosol. CDP-diacylglycerol synthetase (n-C14:1) (EC 2.7.7.41), encoded by SQH99609.1.
- N-Acetyl-D-glucosamine(anhydrous)N-Acetylmuramyl-tripeptide + H2O ⇌ L-alanine-D-glutamate-meso-2,6-diaminoheptanedioate + N-Acetyl-D-glucosamine(anhydrous)N-Acetylmuramic acid in the cytosol. N-Acetyl-D-glucosamine(anhydrous)N-Acetylmuramyl-tripeptide amidase, encoded by SQH99671.1.
- 1,6-anhydrous-N-Acetylmuramyl-tripeptide + H2O ⇌ 1,6-anhydrous-N-Acetylmuramate + L-alanine-D-glutamate-meso-2,6-diaminoheptanedioate in the cytosol. anhydrous-N-Acetylmuramyl-tripeptide amidase, encoded by SQH99671.1.
- 1,6-anhydrous-N-Acetylmuramyl-tetrapeptide + H2O ⇌ L-alanine-D-glutamate-meso-2,6-diaminoheptanedioate-D-alanine + 1,6-anhydrous-N-Acetylmuramate in the cytosol. anhydrous-N-Acetylmuramyl-tetrapeptide amidase, encoded by SQH99671.1.
- N-Acetyl-D-glucosamine(anhydrous)N-Acetylmuramyl-tetrapeptide + H2O ⇌ L-alanine-D-glutamate-meso-2,6-diaminoheptanedioate-D-alanine + N-Acetyl-D-glucosamine(anhydrous)N-Acetylmuramic acid in the cytosol. N-Acetyl-D-glucosamine(anhydrous)N-Acetylmuramyl-tetrapeptide amidase, encoded by SQH99671.1.
- 2-Acyl-sn-glycero-3-phosphoglycerol tetradec-7-enoyl + H2O → H+ + Glycerophosphoglycerol + tetradecenoate in the cytosol. Lysophospholipase L2 (2-acylglycerophosphoglycerol, n-C14:1) (EC 3.1.1.5), encoded by SQH99634.1.
- 2 Citrate [extracellular space] + fe3 [extracellular space] + H2O [cytosol] + ATP [cytosol] → 2 Citrate [cytosol] + fe3 [cytosol] + ADP [cytosol] + Phosphate [cytosol] + H+ [cytosol]. iron (III) dicitrate transport via ABC system, encoded by SQH98841.1.
- L-Malate + Menaquinone 8 → Oxaloacetate + Menaquinol 8 in the cytosol. Malate dehydrogenase (menaquinone 8 as acceptor) (EC 1.1.99.16), encoded by SQH99635.1.
- Adenosine 3-5-bisphosphate + H2O → Phosphate + AMP in the cytosol. Adenosine 3',5'-bisphosphate 3'-phosphohydrolase (EC 3.1.3.7), encoded by SQI00427.1.
- NADH + H2O2 + H+ → 2 H2O + NAD in the cytosol. NADH:hydrogen-peroxide oxidoreductase (EC 1.11.1.1), encoded by SQH99720.1.
- H2O + 1,3-Bisphospho-D-glycerate → Phosphate + H+ + 3-Phosphoglycerate in the cytosol. 3-Phospho-D-glyceroyl phosphate phosphohydrolase (EC 3.6.1.7), encoded by SQH99550.1.
- D-Fructose + ATP → ADP + H+ + D-fructose-6-phosphate in the cytosol. ATP:D-fructose 6-phosphotransferase (EC 2.7.1.1, 2.7.1.4), encoded by SQI00814.1.
- D-mannose-6-phosphate ⇌ D-fructose-6-phosphate in the cytosol. D-mannose-6-phosphate aldose-ketose-isomerase (EC 5.3.1.8), encoded by SQI00546.1.
- D-glucose-6-phosphate ⇌ D-fructose-6-phosphate in the cytosol. D-glucose-6-phosphate aldose-ketose-isomerase (EC 5.3.1.9), encoded by SQI00421.1.
- Myristoyl-CoA + H2O → CoA + H+ + Myristic acid in the cytosol. myristoyl-CoA hydrolase (EC 3.1.2.2), encoded by SQH99789.1.
- Octadecenoyl-ACP + H+ + 1-octadec-11-enoyl-sn-glycerol 3-phosphate → 1,2-dioctadec-11-enoyl-sn-glycerol 3-phosphate + ACP in the cytosol. 1-octadec-7-enoyl-sn-glycerol 3-phosphate O-acyltransferase (n-C18:1) (EC 2.3.1.51), encoded by SQH98339.1 or SQH99388.1.
- CTP + 1,2-dioctadec-11-enoyl-sn-glycerol 3-phosphate → PPi + H+ + CDP-1,2-dioctadec-11-enoylglycerol in the cytosol. CDP-diacylglycerol synthetase (n-C18:1) (EC 2.7.7.41), encoded by SQH99609.1.
- hexadecanoyl-acp + Malonyl-acyl-carrierprotein- → CO2 + ACP + 3-Oxooctodecanoyl-ACP in the cytosol. 3-Oxooctodecanoyl-ACP:malonyl-[acyl-carrier-protein] C-acyltransferase (decarboxylating) (EC 2.3.1.0), encoded by SQH98824.1 or SQI00926.1.
- 3-Oxooctodecanoyl-ACP + NADPH + H+ ⇌ 3-Hydroxyoctodecanoyl-ACP + NADP in the cytosol. 3-Hydroxyoctodecanoyl-ACP:NADP+ oxidoreductase (EC 1.1.1.0), encoded by SQH98824.1 or SQI00926.1.
- 2 NO + NADH + 2 O2 → 2 Nitrate + NAD + H+ in the cytosol. nitric oxide, NAD(P)H2:oxygen oxidoreductase (EC 1.14.12.17), encoded by SQH98464.1.
- L-Lactate + Menaquinone 8 → Pyruvate + Menaquinol 8 in the cytosol. L-Lactate dehydrogenase (menaquinone) (EC 1.1.2.3), encoded by SQH98312.1 or SQI00425.1.
- 2-Acyl-sn-glycero-3-phosphoethanolamine tetradec-7-enoyl + H2O → H+ + Glycerophosphoethanolamine + tetradecenoate in the cytosol. Lysophospholipase L2 (2-acylglycerophosphoethanolamine, n-C14:1) (EC 3.1.1.5), encoded by SQH99634.1.
- fa1 + ATP + CoA → PPi + AMP + fa1coa in the cytosol. FACOAL140(ISO) (EC 6.2.1.3), encoded by SQI00923.1 or SQH99064.1 or SQI00924.1.
- fa1coa + 1-isotetradecanoyl-sn-glycerol 3-phosphate → CoA + H+ + 1,2-diisotetradecanoyl-sn-glycerol 3-phosphate in the cytosol. isotetradecanoyl-1-acylglycerol-3-phosphate O-acyltransferase (EC 2.3.1.51), encoded by SQH98339.1.
- 1,2-diisotetradecanoyl-sn-glycerol 3-phosphate + CTP → CDP-1,2-diisotetradecanoylglycerol + PPi + H+ in the cytosol. isotetradecanoyl-phosphatidate cytidylyltransferase (EC 2.7.7.41), encoded by SQH99609.1.
- Octadecanoyl-ACP + 2 H+ + 1-octadecanoyl-sn-glycerol 3-phosphate → ACP + 1,2-dioctadecanoyl-sn-glycerol 3-phosphate in the cytosol. 1-octadecanoyl-sn-glycerol 3-phosphate O-acyltransferase (n-C18:0) (EC 2.3.1.51), encoded by SQH98339.1.
- Hexadecenoyl-ACP + 1-hexadec-9-enoyl-sn-glycerol 3-phosphate + H+ → ACP + 1,2-dihexadec-9-enoyl-sn-glycerol 3-phosphate in the cytosol. 1-hexadec-7-enoyl-sn-glycerol 3-phosphate O-acyltransferase (n-C16:1) (EC 2.3.1.51), encoded by SQH98339.1.
- 1,2-dihexadec-9-enoyl-sn-glycerol 3-phosphate + CTP → CDP-1,2-dihexadec-9-enoylglycerol + PPi + H+ in the cytosol. CDP-diacylglycerol synthetase (n-C16:1) (EC 2.7.7.41), encoded by SQH99609.1.
- NADPH + 2 O2 + 2 NO → NADP + H+ + 2 Nitrate in the cytosol. nitric oxide, NADPH2:oxygen oxidoreductase (EC 1.14.12.17), encoded by SQH98464.1.
- Isopentenyldiphosphate + pendp → PPi + H+ + all-trans-Hexaprenyl diphosphate in the cytosol. PPTT (EC 2.5.1.-, 2.5.1.33), encoded by SQI00859.1.
- all-trans-Hexaprenyl diphosphate + Isopentenyldiphosphate → all-trans-Heptaprenyl diphosphate + PPi + H+ in the cytosol. trans-hexaprenyltranstransferase (EC 2.5.1.-, 2.5.1.30), encoded by SQI00859.1.
- Isopentenyldiphosphate + all-trans-Heptaprenyl diphosphate → PPi + H+ + Farnesylfarnesylgeraniol in the cytosol. rxn12008 (EC 2.5.1.-), no gene assigned.
- Isopentenyldiphosphate + Farnesylfarnesylgeraniol → Solanesyl diphosphate + PPi + H+ in the cytosol. (E)-octaprenyl-diphosphate:isopentenyl-diphosphate octaprenyltranstransferase (EC 2.5.1.-, 2.5.1.84, 2.5.1.85), encoded by SQI00859.1.
- H2O + Glycerone-phosphate → Phosphate + Glycerone in the cytosol. Glycerone phosphate phosphohydrolase (alkaline optimum) (EC 3.1.3.1, 3.1.3.2), encoded by SQH99473.1 or SQH98136.1 or SQH99856.1 or SQH99857.1.
- fa11 + ATP + CoA → PPi + AMP + fa11coa in the cytosol. FACOAL170(ISO) (EC 6.2.1.3), encoded by SQI00923.1 or SQH99064.1 or SQI00924.1.
- fa11coa + 1-isoheptadecanoyl-sn-glycerol 3-phosphate → 1,2-diisoheptadecanoyl-sn-glycerol 3-phosphate + CoA + H+ in the cytosol. isoheptadecanoyl-1-acylglycerol-3-phosphate O-acyltransferase (EC 2.3.1.51), encoded by SQH98339.1.
- CTP + 1,2-diisoheptadecanoyl-sn-glycerol 3-phosphate → PPi + H+ + CDP-1,2-diisoheptadecanoylglycerol in the cytosol. isoheptadecanoyl-phosphatidate cytidylyltransferase (EC 2.7.7.41), encoded by SQH99609.1.
- H2O + H+ + L-2-Lysophosphatidylethanolamine → Glycerophosphoethanolamine + ocdca in the cytosol. Lysophospholipase L1 (2-acylglycerophosphoethanolamine, n-C18:0) (periplasm) (EC 3.1.1.5), encoded by SQH99634.1.
- fa3 + ATP + CoA → PPi + AMP + fa3coa in the cytosol. FACOAL150(ISO) (EC 6.2.1.3), encoded by SQI00923.1 or SQH99064.1 or SQI00924.1.
- fa3coa + 1-isopentadecanoyl-sn-glycerol 3-phosphate → 1,2-diisopentadecanoyl-sn-glycerol 3-phosphate + CoA + H+ in the cytosol. isopentadecanoyl-1-acylglycerol-3-phosphate O-acyltransferase (EC 2.3.1.51), encoded by SQH98339.1.
- CTP + 1,2-diisopentadecanoyl-sn-glycerol 3-phosphate → PPi + H+ + CDP-1,2-diisopentadecanoylglycerol in the cytosol. isopentadecanoyl-phosphatidate cytidylyltransferase (EC 2.7.7.41), encoded by SQH99609.1.
- NAD + Dihydrolipoamide ⇌ NADH + H+ + Lipoamide in the cytosol. Dihydrolipoamide:NAD+ oxidoreductase (EC 1.8.1.4), encoded by SQI00949.1.
- 2-tetradec-7-enoyl-sn-glycerol 3-phosphate + H2O → 2 H+ + Glycerol-3-phosphate + tetradecenoate in the cytosol. Lysophospholipase L2 (2-acylglycerophosphotidate, n-C14:1) (EC 3.1.1.5), encoded by SQH99634.1.
- three disacharide linked murein units (tetrapeptide crosslinked tetrapeptide (A2pm->D-ala) & tetrapeptide corsslinked tetrapeptide (A2pm->D-ala)) (middle of chain) + H2O ⇌ three disacharide linked murein units (tetrapeptide crosslinked tetrapeptide (A2pm->D-ala), one uncrosslinked tetrapaptide) (middle of chain) in the cytosol. murein D,D-endopeptidase (murein4px4px4p) (periplasm), encoded by SQI00694.1 or SQH98535.1.
- H+ + Myristoyl-CoA + 1-tetradecanoyl-sn-glycerol 3-phosphate → CoA + 1,2-ditetradecanoyl-sn-glycerol 3-phosphate in the cytosol. myristoyl-1-acylglycerol-3-phosphate O-acyltransferase (EC 2.3.1.51), encoded by SQH98339.1.
- ATP + NH3 + Undecaprenyl-diphospho-N-acetylmuramoyl--N-acetylglucosamine-L-ala-D-glu-meso-2-6-diaminopimeloyl-D-ala-D-ala → Undecaprenyl-diphospho-N-acetylmuramoyl-(N-acetylglucosamine)-L-alanyl-D-glutaminyl-meso-2,6-diaminopimeloyl-D-alanyl-D-alanine + ADP + Phosphate + H+ in the cytosol. Undecaprenyl-diphospho-N-acetylmuramoyl-(N-acetylglucosamine)- (EC 6.3.1.2), encoded by SQH99326.1 or SQH99302.1.
- Glycogen + Phosphate ⇌ glycogen(n-1) + Glucose-1-phosphate in the cytosol. 1,4-alpha-glucan-branching enzyme, encoded by SQH99527.1.
- Maltopentaose + Phosphate ⇌ Glucose-1-phosphate + Maltotetraose in the cytosol. Maltodextrin phosphorylase (maltopentaose), encoded by SQH99527.1.
- Phosphate + Maltohexaose ⇌ Glucose-1-phosphate + Maltopentaose in the cytosol. Maltodextrin phosphorylase (maltohexaose), encoded by SQH99527.1.
- Triphosphate + AMP ⇌ ADP + PPi in the cytosol. adenylate kinase (Inorganic triphosphate), encoded by SQI00794.1.
- Acetamide + H2O → NH3 + Acetate in the cytosol. Acetamide amidohydrolase (EC 3.5.1.4), encoded by SQH98463.1.
- Protein dithiol + NADP ⇌ Protein disulfide + NADPH + H+ in the cytosol. protein-dithiol:NADP+ oxidoreductase (EC 1.8.1.8), encoded by SQH98061.1 or SQH99389.1 or SQI00378.1 or SQH98748.1 or SQI00354.1 or SQI00739.1 or SQH99615.1 or SQH98216.1 or SQI00256.1.
- H2O + Cystathionine → NH3 + Pyruvate + Homocysteine in the cytosol. Cystathionine L-homocysteine-lyase (deaminating) (EC 4.4.1.8), encoded by SQH99049.1.
- Palmitoyl-CoA + 1-hexadecanoyl-sn-glycerol 3-phosphate → CoA + 1,2-dihexadecanoyl-sn-glycerol 3-phosphate in the cytosol. palmitoyl-1-acylglycerol-3-phosphate O-acyltransferase (EC 2.3.1.51), encoded by SQH98339.1.
- H2O + TTP → PPi + 2 H+ + dTMP in the cytosol. Nucleoside triphosphate pyrophosphorylase (dttp) (EC 3.6.1.-), encoded by SQI00327.1.
- Maltose + Maltohexaose ⇌ Maltoheptaose + D-Glucose in the cytosol. Amylomaltase (maltohexaose) (EC 2.4.1.25), encoded by SQH99062.1.
- 3 (2,3-Dihydroxybenzoyl)adenylate + 3 (L-Seryl)adenylate ⇌ Enterobactin + 6 AMP + 9 H+ in the cytosol. enterochelin synthase, encoded by SQH99665.1.
- 5-Hydroxyisourate + H2O → CO2 + H+ + (R)-Allantoin in the cytosol. rxn04132, no gene assigned.
- H2O + 5-Hydroxyisourate → Allantoin + CO2 + H+ in the cytosol. rxn04133, no gene assigned.
- NH3 + Glyoxalate → H2O + Iminoglycine in the cytosol. RXN-13329, no gene assigned.
- Enterobactin + fe3 → Fe-enterochlin in the extracellular space. enterobactin Fe(III) binding (spontaneous), no gene assigned.
- 30 UDP-N-acetyl-D-galactosamine + H2O + 30 UDP-glucose → 30 UDP + 30 H+ + 30 UMP + tcam in the cytosol. TECA4S, no gene assigned.
- 1,2-Diacyl-sn-glycerol dioctadecanoyl + UDP-glucose → Monoglucosyl-1,2 distearoylglycerol + UDP in the cytosol. stearoyl-UDP-glucosyltransferase (monoglucosyl), no gene assigned.
- UDP-glucose + Monoglucosyl-1,2 distearoylglycerol → UDP + Diglucosyl-1,2 distearoylglycerol in the cytosol. stearoyl-UDP-glucosyltransferase (diglucosyl), no gene assigned.
- 24 CDPglycerol + Diglucosyl-1,2 distearoylglycerol → 24 CMP + 24 H+ + Stearoyllipoteichoic acid (n=24), linked, unsubstituted in the cytosol. stearoyl-lipoteichoic acid synthesis (n=24), linked, unsubstituted (EC 2.7.8.12), no gene assigned.
- 24 UDP-N-acetylglucosamine + Stearoyllipoteichoic acid (n=24), linked, unsubstituted → 24 UDP + Stearoyllipoteichoic acid (n=24), linked, N-acetyl-D-glucosamine in the cytosol. stearoyl-lipoteichoic acid synthesis (n=24), linked, N-acetylglucosamine substituted (EC 2.7.8.-), no gene assigned.
- 24 UDP-glucose + Stearoyllipoteichoic acid (n=24), linked, unsubstituted → 24 UDP + Stearoyllipoteichoic acid (n=24), linked, glucose substituted in the cytosol. stearoyl-lipoteichoic acid synthesis (n=24), linked, glucose substituted (EC 2.4.1.52), no gene assigned.
- ATP + 1,2-Diacyl-sn-glycerol dioctadecanoyl → ADP + 1,2-dioctadecanoyl-sn-glycerol 3-phosphate in the cytosol. diacylglycerol kinase (n-C18:0) (EC 2.7.1.107), no gene assigned.
- 45 CDPglycerol + N-Acetyl-beta-D-mannosaminyl-1,4-N-acetyl-D- glucosaminyldiphosphoundecaprenol → 45 CMP + 45 H+ + Prenol-45n teichoic acid in the cytosol. CDP-glycerol:poly(glycerophosphate) glycerophosphotransferase (EC 2.7.8.12), no gene assigned.
- 45 UDP-glucose + Prenol-45n teichoic acid → 45 UDP + Prenol-45n teichoic acid-glucose substituted in the cytosol. Poly(glycerol-phosphate) alpha-glucosyltransferase (EC 2.4.1.52), no gene assigned.
- 5-Amino-6--5-phosphoribitylaminouracil + 4--1-D-Ribitylamino-5-aminouracil → Phosphate + 2 6-7-Dimethyl-8--1-D-ribityllumazine in the cytosol. riboflavin synthase alpha chain, no gene assigned.
- H2O + (2R)-2-azaniumyl-4-{[(2R)-2-azaniumyl-2-carboxylatoethyl]sulfanyl}butanoate → L-Cysteine + L-Homoserine in the cytosol. CYSTATHIONASE-RXN, no gene assigned.
- Phosphate + Trehalose 6-phosphate → 6-O-phosphonato-alpha-D-glucopyranose + beta-D-Glucose 1-phosphate in the cytosol. trehalose 6-phosphate:phosphate b-D-glucosyltransferase (EC 2.4.1.216), no gene assigned.
- NADP + 6-O-phosphonato-alpha-D-glucopyranose → NADPH + H+ + 6-phospho-D-glucono-1-5-lactone in the cytosol. D-glucose-6-phosphate:NADP+ 1-oxidoreductase (EC 1.1.1.49), no gene assigned.
- NAD + Glycolaldehyde → NADH + Glycolate in the cytosol. GLYCOLALD-DEHYDROG-RXN, no gene assigned.
- Chlorophyll b + NADP → 7(1)-Hydroxychlorophyll a + NADPH + O2 in the cytosol. RXN-7678, no gene assigned.
- NH3 + phosphoribulosylformimino-AICAR-phosphate → H2O + H+ + D-erythro-imidazol-glycerol-phosphate + AICAR in the cytosol. rxn47493_c0, no gene assigned.
- H2CO3 + Holo-[carboxylase] + ATP → Carboxybiotin-carboxyl-carrier protein + ADP + Phosphate + H+ in the cytosol. biotin-carboxyl-carrier-protein:carbon-dioxide ligase (ADP-forming) (EC 6.3.4.14), encoded by SQI00676.1 and (SQI00676.1 or SQI00634.1).
- Acetyl-CoA + Carboxybiotin-carboxyl-carrier protein → Malonyl-CoA + Holo-[carboxylase] in the cytosol. Acetyl-CoA:carbon-dioxide ligase (ADP-forming) (EC 6.4.1.2), encoded by SQI00669.1 and SQI00669.1.
- 2-Demethylmenaquinone 8 + NADH + H+ → NAD + 2-Demethylmenaquinol 8 in the cytosol. quinone reductase (EC 1.6.5.2, 1.6.5.3), encoded by SQH99927.1.
- Fumarate + 2-Demethylmenaquinol 8 → Succinate + 2-Demethylmenaquinone 8 in the cytosol. fumarate reductase (EC 1.3.99.1), no gene assigned.